A KEGG organism pathway
Organism: Baudoinia panamericana (Eukaryotes > Fungi > Ascomycetes > Dothideomycetes)
The steps and any description are KEGG's general ones. This genome's genes are matched to them by orthology.
Only part of this genome's gene assignments is listed here. (part 1 of 3)

## Reaction sequence 1
Step 1: Pyruvate <=> (S)-2-Acetolactate. (S)-2-Acetolactate + CO2 <=> 2 Pyruvate (R00226, EC 2.2.1.6). Catalysed by acetolactate synthase I/II/III large subunit: BAUCODRAFT_76975; acetolactate synthase I/III small subunit: BAUCODRAFT_68862.
Step 2: (S)-2-Acetolactate <=> 3-Hydroxy-3-methyl-2-oxobutanoic acid (R05071, EC 1.1.1.86). Catalysed by ketol-acid reductoisomerase: BAUCODRAFT_97546.
Step 3: 3-Hydroxy-3-methyl-2-oxobutanoic acid <=> (R)-2,3-Dihydroxy-3-methylbutanoate. (R)-2,3-Dihydroxy-3-methylbutanoate + NADP+ <=> 3-Hydroxy-3-methyl-2-oxobutanoic acid + NADPH + H+ (R04440, EC 1.1.1.86). Catalysed by ketol-acid reductoisomerase: BAUCODRAFT_97546.
  Alternative to steps 2-3: (S)-2-Acetolactate => (R)-2,3-Dihydroxy-3-methylbutanoate. (R)-2,3-Dihydroxy-3-methylbutanoate + NADP+ <=> (S)-2-Acetolactate + NADPH + H+ (R04439, EC 1.1.1.86). Catalysed by ketol-acid reductoisomerase: BAUCODRAFT_97546.
Step 4: (R)-2,3-Dihydroxy-3-methylbutanoate <=> 3-Methyl-2-oxobutanoic acid. (R)-2,3-Dihydroxy-3-methylbutanoate <=> 3-Methyl-2-oxobutanoic acid + H2O (R04441, EC 4.2.1.9). Catalysed by dihydroxy-acid dehydratase: BAUCODRAFT_129421, BAUCODRAFT_340119.
Step 5: 3-Methyl-2-oxobutanoic acid <=> L-Valine. L-Valine + 2-Oxoglutarate <=> 3-Methyl-2-oxobutanoic acid + L-Glutamate (R01214, EC 2.6.1.42). Catalysed by branched-chain amino acid aminotransferase: BAUCODRAFT_33388, BAUCODRAFT_39252, BAUCODRAFT_60927.
Step 6: New starting compound: 2-Oxobutanoate <=> (S)-2-Aceto-2-hydroxybutanoate. Pyruvate + 2-Oxobutanoate <=> (S)-2-Aceto-2-hydroxybutanoate + CO2 (R08648, EC 2.2.1.6). Catalysed by acetolactate synthase I/II/III large subunit: BAUCODRAFT_76975; acetolactate synthase I/III small subunit: BAUCODRAFT_68862.
Step 7: (S)-2-Aceto-2-hydroxybutanoate <=> (R)-3-Hydroxy-3-methyl-2-oxopentanoate (R05069, EC 1.1.1.86). Catalysed by ketol-acid reductoisomerase: BAUCODRAFT_97546.
Step 8: (R)-3-Hydroxy-3-methyl-2-oxopentanoate <=> (R)-2,3-Dihydroxy-3-methylpentanoate. (R)-2,3-Dihydroxy-3-methylpentanoate + NADP+ <=> (R)-3-Hydroxy-3-methyl-2-oxopentanoate + NADPH + H+ (R05068, EC 1.1.1.86). Catalysed by ketol-acid reductoisomerase: BAUCODRAFT_97546.
Step 9: (R)-2,3-Dihydroxy-3-methylpentanoate <=> (S)-3-Methyl-2-oxopentanoic acid. (R)-2,3-Dihydroxy-3-methylpentanoate <=> (S)-3-Methyl-2-oxopentanoic acid + H2O (R05070, EC 4.2.1.9). Catalysed by dihydroxy-acid dehydratase: BAUCODRAFT_129421, BAUCODRAFT_340119.
Step 10: (S)-3-Methyl-2-oxopentanoic acid <=> L-Isoleucine. L-Isoleucine + 2-Oxoglutarate <=> (S)-3-Methyl-2-oxopentanoic acid + L-Glutamate (R02199, EC 2.6.1.42). Catalysed by branched-chain amino acid aminotransferase: BAUCODRAFT_33388, BAUCODRAFT_39252, BAUCODRAFT_60927.

## Reaction sequence 2
Step 1: 5-Phospho-alpha-D-ribose 1-diphosphate <=> 1-(5-Phospho-D-ribosyl)-ATP. 1-(5-Phospho-D-ribosyl)-ATP + Diphosphate <=> ATP + 5-Phospho-alpha-D-ribose 1-diphosphate (R01071, EC 2.4.2.17). Catalysed by ATP phosphoribosyltransferase: BAUCODRAFT_39222.
Step 2: 1-(5-Phospho-D-ribosyl)-ATP <=> Phosphoribosyl-AMP. 1-(5-Phospho-D-ribosyl)-ATP + H2O <=> Phosphoribosyl-AMP + Diphosphate (R04035, EC 3.6.1.31). Catalysed by phosphoribosyl-ATP pyrophosphohydrolase / phosphoribosyl-AMP cyclohydrolase / histidinol dehydrogenase: BAUCODRAFT_154476.
Step 3: Phosphoribosyl-AMP <=> 5-(5-Phospho-D-ribosylaminoformimino)-1-(5-phosphoribosyl)-imidazole-4-carboxamide. Phosphoribosyl-AMP + H2O <=> 5-(5-Phospho-D-ribosylaminoformimino)-1-(5-phosphoribosyl)-imidazole-4-carboxamide (R04037, EC 3.5.4.19). Catalysed by phosphoribosyl-ATP pyrophosphohydrolase / phosphoribosyl-AMP cyclohydrolase / histidinol dehydrogenase: BAUCODRAFT_154476.
Step 4: 5-(5-Phospho-D-ribosylaminoformimino)-1-(5-phosphoribosyl)-imidazole-4-carboxamide <=> N-(5'-Phospho-D-1'-ribulosylformimino)-5-amino-1-(5''-phospho-D-ribosyl)-4-imidazolecarboxamide (R04640, EC 5.3.1.16). Catalysed by phosphoribosylformimino-5-aminoimidazole carboxamide ribotide isomerase: BAUCODRAFT_87558.
Step 5: N-(5'-Phospho-D-1'-ribulosylformimino)-5-amino-1-(5''-phospho-D-ribosyl)-4-imidazolecarboxamide <=> D-erythro-1-(Imidazol-4-yl)glycerol 3-phosphate. N-(5'-Phospho-D-1'-ribulosylformimino)-5-amino-1-(5''-phospho-D-ribosyl)-4-imidazolecarboxamide + L-Glutamine <=> D-erythro-1-(Imidazol-4-yl)glycerol 3-phosphate + 1-(5'-Phosphoribosyl)-5-amino-4-imidazolecarboxamide + L-Glutamate (R04558, EC 4.3.2.10). Catalysed by imidazole glycerol-phosphate synthase: BAUCODRAFT_123100.
Step 6: D-erythro-1-(Imidazol-4-yl)glycerol 3-phosphate <=> 3-(Imidazol-4-yl)-2-oxopropyl phosphate. D-erythro-1-(Imidazol-4-yl)glycerol 3-phosphate <=> 3-(Imidazol-4-yl)-2-oxopropyl phosphate + H2O (R03457, EC 4.2.1.19). Catalysed by imidazoleglycerol-phosphate dehydratase: BAUCODRAFT_450987.
Step 7: 3-(Imidazol-4-yl)-2-oxopropyl phosphate <=> L-Histidinol phosphate. L-Histidinol phosphate + 2-Oxoglutarate <=> 3-(Imidazol-4-yl)-2-oxopropyl phosphate + L-Glutamate (R03243, EC 2.6.1.9). Catalysed by histidinol-phosphate aminotransferase: BAUCODRAFT_28993.
Step 8: L-Histidinol phosphate <=> L-Histidinol. L-Histidinol phosphate + H2O <=> L-Histidinol + Orthophosphate (R03013, EC 3.1.3.15). Catalysed by histidinol-phosphatase (PHP family): BAUCODRAFT_127110.
Step 9: L-Histidinol <=> L-Histidinal. L-Histidinol + NAD+ <=> L-Histidinal + NADH + H+ (R03012, EC 1.1.1.23). Catalysed by phosphoribosyl-ATP pyrophosphohydrolase / phosphoribosyl-AMP cyclohydrolase / histidinol dehydrogenase: BAUCODRAFT_154476.
Step 10: L-Histidinal <=> L-Histidine. L-Histidinal + H2O + NAD+ <=> L-Histidine + NADH + H+ (R01163, EC 1.1.1.23). Catalysed by phosphoribosyl-ATP pyrophosphohydrolase / phosphoribosyl-AMP cyclohydrolase / histidinol dehydrogenase: BAUCODRAFT_154476.

## Reaction sequence 3
Step 1: Phosphoenolpyruvate + D-Erythrose 4-phosphate <=> 2-Dehydro-3-deoxy-D-arabino-heptonate 7-phosphate. Phosphoenolpyruvate + D-Erythrose 4-phosphate + H2O <=> 2-Dehydro-3-deoxy-D-arabino-heptonate 7-phosphate + Orthophosphate (R01826, EC 2.5.1.54). Catalysed by 3-deoxy-7-phosphoheptulonate synthase: BAUCODRAFT_127201, BAUCODRAFT_265469, BAUCODRAFT_73634.
Step 2: 2-Dehydro-3-deoxy-D-arabino-heptonate 7-phosphate <=> 3-Dehydroquinate. 2-Dehydro-3-deoxy-D-arabino-heptonate 7-phosphate <=> 3-Dehydroquinate + Orthophosphate (R03083, EC 4.2.3.4). Catalysed by 3-dehydroquinate synthase: BAUCODRAFT_80557; pentafunctional AROM polypeptide: BAUCODRAFT_187934.
Step 3: 3-Dehydroquinate <=> 3-Dehydroshikimate. 3-Dehydroquinate <=> 3-Dehydroshikimate + H2O (R03084, EC 4.2.1.10). Catalysed by 3-dehydroquinate dehydratase I: BAUCODRAFT_33271; 3-dehydroquinate dehydratase II: BAUCODRAFT_77582; pentafunctional AROM polypeptide: BAUCODRAFT_187934.
Step 4: 3-Dehydroshikimate <=> Shikimate. Shikimate + NADP+ <=> 3-Dehydroshikimate + NADPH + H+ (R02413, EC 1.1.1.25). Catalysed by pentafunctional AROM polypeptide: BAUCODRAFT_187934.
Step 5: Shikimate <=> Shikimate 3-phosphate. ATP + Shikimate <=> ADP + Shikimate 3-phosphate (R02412, EC 2.7.1.71). Catalysed by pentafunctional AROM polypeptide: BAUCODRAFT_187934.
Step 6: Shikimate 3-phosphate <=> 5-O-(1-Carboxyvinyl)-3-phosphoshikimate. Phosphoenolpyruvate + Shikimate 3-phosphate <=> Orthophosphate + 5-O-(1-Carboxyvinyl)-3-phosphoshikimate (R03460, EC 2.5.1.19). Catalysed by pentafunctional AROM polypeptide: BAUCODRAFT_187934.
Step 7: 5-O-(1-Carboxyvinyl)-3-phosphoshikimate <=> Chorismate. 5-O-(1-Carboxyvinyl)-3-phosphoshikimate <=> Chorismate + Orthophosphate (R01714, EC 4.2.3.5). Catalysed by chorismate synthase: BAUCODRAFT_68287.

## Reaction sequence 4
Step 1: Acetyl-CoA <=> Acetoacetyl-CoA. 2 Acetyl-CoA <=> CoA + Acetoacetyl-CoA (R00238, EC 2.3.1.16, 2.3.1.9). Catalysed by acetyl-CoA C-acetyltransferase: BAUCODRAFT_34953, BAUCODRAFT_61941; acetyl-CoA acyltransferase 1: BAUCODRAFT_146808, BAUCODRAFT_156666, BAUCODRAFT_262728.
Step 2: Acetoacetyl-CoA + Acetyl-CoA <=> (S)-3-Hydroxy-3-methylglutaryl-CoA. (S)-3-Hydroxy-3-methylglutaryl-CoA + CoA <=> Acetyl-CoA + H2O + Acetoacetyl-CoA (R01978, EC 2.3.3.10). Catalysed by hydroxymethylglutaryl-CoA synthase: BAUCODRAFT_114572.
Step 3: (S)-3-Hydroxy-3-methylglutaryl-CoA <=> (R)-Mevalonate. (R)-Mevalonate + CoA + 2 NADP+ <=> (S)-3-Hydroxy-3-methylglutaryl-CoA + 2 NADPH + 2 H+ (R02082, EC 1.1.1.34). Catalysed by hydroxymethylglutaryl-CoA reductase (NADPH): BAUCODRAFT_119400.
Step 4: (R)-Mevalonate <=> (R)-5-Phosphomevalonate. ATP + (R)-Mevalonate <=> ADP + (R)-5-Phosphomevalonate (R02245, EC 2.7.1.36). Catalysed by mevalonate kinase: BAUCODRAFT_79905.
Step 5: (R)-5-Phosphomevalonate <=> (R)-5-Diphosphomevalonate. ATP + (R)-5-Phosphomevalonate <=> ADP + (R)-5-Diphosphomevalonate (R03245, EC 2.7.4.2). Catalysed by phosphomevalonate kinase: BAUCODRAFT_134639.
Step 6: (R)-5-Diphosphomevalonate <=> Isopentenyl diphosphate. ATP + (R)-5-Diphosphomevalonate <=> ADP + Orthophosphate + Isopentenyl diphosphate + CO2 (R01121, EC 4.1.1.33). Catalysed by diphosphomevalonate decarboxylase: BAUCODRAFT_462693.
Step 7: Isopentenyl diphosphate <=> Dimethylallyl diphosphate (R01123, EC 5.3.3.2). Catalysed by isopentenyl-diphosphate Delta-isomerase: BAUCODRAFT_126839.

## Reaction sequence 5
Step 1: Chorismate <=> Anthranilate. Chorismate + Ammonia <=> Anthranilate + Pyruvate + H2O (R00985, EC 4.1.3.27). Catalysed by anthranilate synthase component I: BAUCODRAFT_148336; anthranilate synthase / indole-3-glycerol phosphate synthase / phosphoribosylanthranilate isomerase: BAUCODRAFT_65885. Alternatively: Chorismate + L-Glutamine <=> Anthranilate + Pyruvate + L-Glutamate (R00986, EC 4.1.3.27). Catalysed by anthranilate synthase component I: BAUCODRAFT_148336; anthranilate synthase / indole-3-glycerol phosphate synthase / phosphoribosylanthranilate isomerase: BAUCODRAFT_65885.
Step 2: Anthranilate <=> N-(5-Phospho-D-ribosyl)anthranilate. N-(5-Phospho-D-ribosyl)anthranilate + Diphosphate <=> Anthranilate + 5-Phospho-alpha-D-ribose 1-diphosphate (R01073, EC 2.4.2.18). Catalysed by anthranilate phosphoribosyltransferase: BAUCODRAFT_61420.
Step 3: N-(5-Phospho-D-ribosyl)anthranilate <=> 1-(2-Carboxyphenylamino)-1-deoxy-D-ribulose 5-phosphate (R03509, EC 5.3.1.24). Catalysed by anthranilate synthase / indole-3-glycerol phosphate synthase / phosphoribosylanthranilate isomerase: BAUCODRAFT_65885.
Step 4: 1-(2-Carboxyphenylamino)-1-deoxy-D-ribulose 5-phosphate <=> Indoleglycerol phosphate. 1-(2-Carboxyphenylamino)-1-deoxy-D-ribulose 5-phosphate <=> Indoleglycerol phosphate + CO2 + H2O (R03508, EC 4.1.1.48). Catalysed by anthranilate synthase / indole-3-glycerol phosphate synthase / phosphoribosylanthranilate isomerase: BAUCODRAFT_65885.
Step 5: Indoleglycerol phosphate <=> L-Tryptophan. L-Serine + Indoleglycerol phosphate <=> L-Tryptophan + D-Glyceraldehyde 3-phosphate + H2O (R02722, EC 4.2.1.20). Catalysed by tryptophan synthase: BAUCODRAFT_527158.

## Reaction sequence 6
Step 1: Acetyl-CoA + Oxaloacetate <=> Citrate. Citrate + CoA <=> Acetyl-CoA + H2O + Oxaloacetate (R00351, EC 2.3.3.1, 2.3.3.5). Catalysed by citrate synthase: BAUCODRAFT_34097; 2-methylcitrate synthase: BAUCODRAFT_124199.
Step 2: Citrate <=> cis-Aconitate. Citrate <=> cis-Aconitate + H2O (R01325, EC 4.2.1.3). Catalysed by aconitate hydratase: BAUCODRAFT_63400.
Step 3: cis-Aconitate <=> Isocitrate. Isocitrate <=> cis-Aconitate + H2O (R01900, EC 4.2.1.3). Catalysed by aconitate hydratase: BAUCODRAFT_63400.
Step 4: Isocitrate <=> Glyoxylate. Isocitrate <=> Succinate + Glyoxylate (R00479, EC 4.1.3.1). Catalysed by isocitrate/methylisocitrate lyase: BAUCODRAFT_126127, BAUCODRAFT_552469.
Step 5: Acetyl-CoA + Glyoxylate <=> (S)-Malate. (S)-Malate + CoA <=> Acetyl-CoA + H2O + Glyoxylate (R00472, EC 2.3.3.9). Catalysed by malate synthase: BAUCODRAFT_73999.
Step 6: (S)-Malate <=> Oxaloacetate. (S)-Malate + NAD+ <=> Oxaloacetate + NADH + H+ (R00342, EC 1.1.1.37). Catalysed by malate dehydrogenase: BAUCODRAFT_122619.

## Reaction sequence 7
Step 1: L-Aspartate <=> 4-Phospho-L-aspartate. ATP + L-Aspartate <=> ADP + 4-Phospho-L-aspartate (R00480, EC 2.7.2.4). Catalysed by aspartate kinase: BAUCODRAFT_147727.
Step 2: 4-Phospho-L-aspartate <=> L-Aspartate 4-semialdehyde. L-Aspartate 4-semialdehyde + Orthophosphate + NADP+ <=> 4-Phospho-L-aspartate + NADPH + H+ (R02291, EC 1.2.1.11). Catalysed by aspartate-semialdehyde dehydrogenase: BAUCODRAFT_86008.
Step 3: L-Aspartate 4-semialdehyde <=> L-Homoserine. L-Homoserine + NAD+ <=> L-Aspartate 4-semialdehyde + NADH + H+ (R01773, EC 1.1.1.3). Catalysed by homoserine dehydrogenase: BAUCODRAFT_264962. Alternatively: L-Homoserine + NADP+ <=> L-Aspartate 4-semialdehyde + NADPH + H+ (R01775, EC 1.1.1.3). Catalysed by homoserine dehydrogenase: BAUCODRAFT_264962.
Step 4: L-Homoserine <=> O-Phospho-L-homoserine. ATP + L-Homoserine <=> ADP + O-Phospho-L-homoserine (R01771, EC 2.7.1.39). Catalysed by homoserine kinase: BAUCODRAFT_121677.
Step 5: O-Phospho-L-homoserine <=> L-Threonine. O-Phospho-L-homoserine + H2O <=> L-Threonine + Orthophosphate (R01466, EC 4.2.3.1). Catalysed by threonine synthase: BAUCODRAFT_79002.

## Reaction sequence 8 (genes listed for only part of it)
Step 1: Geranylgeranyl diphosphate <=> Prephytoene diphosphate. 2 Geranylgeranyl diphosphate <=> Diphosphate + Prephytoene diphosphate (R02065, EC 2.5.1.32). Catalysed by 15-cis-phytoene synthase / lycopene beta-cyclase: BAUCODRAFT_66702.
Step 2: Prephytoene diphosphate <=> 15-cis-Phytoene. Prephytoene diphosphate <=> Diphosphate + 15-cis-Phytoene (R04218, EC 2.5.1.32). Catalysed by 15-cis-phytoene synthase / lycopene beta-cyclase: BAUCODRAFT_66702.
Step 3: 15-cis-Phytoene <=> 15,9'-dicis-Phytofluene. Reaction R09653.
Step 4: 15,9'-dicis-Phytofluene <=> 9,15,9'-tricis-zeta-Carotene. Reaction R09654.
Step 5: 9,15,9'-tricis-zeta-Carotene <=> 9,9'-dicis-zeta-Carotene. Reaction R09655.
Step 6: 9,9'-dicis-zeta-Carotene <=> 7,9,9'-tricis-Neurosporene. Reaction R09656.
Step 7: 7,9,9'-tricis-Neurosporene <=> 7,9,7',9'-tetracis-Lycopene. Reaction R09658.
Step 8: 7,9,7',9'-tetracis-Lycopene <=> Lycopene. Reaction R07512.
Step 9: From the product of step 2: 15-cis-Phytoene <=> all-trans-Phytofluene. 15-cis-Phytoene + Acceptor <=> all-trans-Phytofluene + Reduced acceptor (R09692, EC 1.3.99.30). Catalysed by phytoene desaturase (3,4-didehydrolycopene-forming): BAUCODRAFT_120791.
Step 10: all-trans-Phytofluene <=> all-trans-zeta-Carotene. all-trans-Phytofluene + Acceptor <=> all-trans-zeta-Carotene + Reduced acceptor (R04787, EC 1.3.99.30). Catalysed by phytoene desaturase (3,4-didehydrolycopene-forming): BAUCODRAFT_120791.
Step 11: all-trans-zeta-Carotene <=> all-trans-Neurosporene. all-trans-zeta-Carotene + Reduced acceptor + Oxygen <=> all-trans-Neurosporene + 2 H2O + Acceptor (R04798, EC 1.3.99.30). Catalysed by phytoene desaturase (3,4-didehydrolycopene-forming): BAUCODRAFT_120791.
Step 12: all-trans-Neurosporene <=> Lycopene. all-trans-Neurosporene + Reduced acceptor + Oxygen <=> Lycopene + Acceptor + 2 H2O (R04800, EC 1.3.99.30). Catalysed by phytoene desaturase (3,4-didehydrolycopene-forming): BAUCODRAFT_120791.

## Reaction sequence 9
Step 1: 3-Methyl-2-oxobutanoic acid + Acetyl-CoA <=> alpha-Isopropylmalate. alpha-Isopropylmalate + CoA <=> Acetyl-CoA + 3-Methyl-2-oxobutanoic acid + H2O (R01213, EC 2.3.3.13). Catalysed by 2-isopropylmalate synthase: BAUCODRAFT_569579.
Step 2: alpha-Isopropylmalate <=> (2R,3S)-3-Isopropylmalate. alpha-Isopropylmalate <=> 2-Isopropylmaleate + H2O (R03968, EC 4.2.1.33). Catalysed by 3-isopropylmalate dehydratase: BAUCODRAFT_245692. Then: (2R,3S)-3-Isopropylmalate <=> 2-Isopropylmaleate + H2O (R04001, EC 4.2.1.33). Catalysed by 3-isopropylmalate dehydratase: BAUCODRAFT_245692.
Step 3: (2R,3S)-3-Isopropylmalate => 4-Methyl-2-oxopentanoate. (2R,3S)-3-Isopropylmalate + NAD+ <=> (2S)-2-Isopropyl-3-oxosuccinate + NADH + H+ (R04426, EC 1.1.1.85). Catalysed by 3-isopropylmalate dehydrogenase: BAUCODRAFT_28747, BAUCODRAFT_38309. Then: 4-Methyl-2-oxopentanoate + CO2 <=> (2S)-2-Isopropyl-3-oxosuccinate (R01652). Non-enzymatic.

## Reaction sequence 10
Step 1: Lycopene <=> 3,4-Dehydrolycopene. Lycopene + Reduced acceptor + Oxygen <=> 3,4-Dehydrolycopene + Acceptor + H2O (R07518, EC 1.3.99.30). Catalysed by phytoene desaturase (3,4-didehydrolycopene-forming): BAUCODRAFT_120791.
Step 2: 3,4-Dehydrolycopene <=> Torulene (R10508, EC 5.5.1.19). Catalysed by 15-cis-phytoene synthase / lycopene beta-cyclase: BAUCODRAFT_66702.
Step 3: Torulene <=> 4'-Apo-beta,psi-caroten-4'-al. Torulene + Oxygen <=> 4'-Apo-beta,psi-caroten-4'-al + 3-Methyl-2-butenal (R09782, EC 1.13.11.59). Catalysed by torulene dioxygenase: BAUCODRAFT_63561.
Step 4: 4'-Apo-beta,psi-caroten-4'-al <=> Neurosporaxanthin. 4'-Apo-beta,psi-caroten-4'-al + NAD+ + H2O <=> Neurosporaxanthin + NADH + H+ (R09783, EC 1.2.1.82). Catalysed by beta-apo-4'-carotenal oxygenase: BAUCODRAFT_38526.

## Reaction sequence 11
Step 1: Chorismate <=> Prephenate (R01715, EC 5.4.99.5). Catalysed by chorismate mutase: BAUCODRAFT_79700.
Step 2: Prephenate <=> Phenylpyruvate. Prephenate <=> Phenylpyruvate + H2O + CO2 (R01373, EC 4.2.1.51). Catalysed by prephenate dehydratase: BAUCODRAFT_68711.
Step 3: Phenylpyruvate <=> L-Phenylalanine. L-Phenylalanine + 2-Oxoglutarate <=> Phenylpyruvate + L-Glutamate (R00694, EC 2.6.1.1, 2.6.1.5, 2.6.1.57, 2.6.1.9). Catalysed by histidinol-phosphate aminotransferase: BAUCODRAFT_28993; aromatic amino acid aminotransferase I / 2-aminoadipate transaminase: BAUCODRAFT_578314; aspartate aminotransferase, cytoplasmic: BAUCODRAFT_26640; aspartate aminotransferase, mitochondrial: BAUCODRAFT_33868.

## Reaction sequence 12
Step 1: Dimethylallyl diphosphate + Isopentenyl diphosphate <=> Geranyl diphosphate. Dimethylallyl diphosphate + Isopentenyl diphosphate <=> Diphosphate + Geranyl diphosphate (R01658, EC 2.5.1.1). Catalysed by farnesyl diphosphate synthase: BAUCODRAFT_158585; geranylgeranyl diphosphate synthase, type III: BAUCODRAFT_64741.
Step 2: Geranyl diphosphate + Isopentenyl diphosphate <=> trans,trans-Farnesyl diphosphate. Geranyl diphosphate + Isopentenyl diphosphate <=> Diphosphate + trans,trans-Farnesyl diphosphate (R02003, EC 2.5.1.10). Catalysed by farnesyl diphosphate synthase: BAUCODRAFT_158585; geranylgeranyl diphosphate synthase, type III: BAUCODRAFT_64741.
Step 3: trans,trans-Farnesyl diphosphate + Isopentenyl diphosphate <=> Geranylgeranyl diphosphate. trans,trans-Farnesyl diphosphate + Isopentenyl diphosphate <=> Diphosphate + Geranylgeranyl diphosphate (R02061, EC 2.5.1.29). Catalysed by geranylgeranyl diphosphate synthase, type III: BAUCODRAFT_64741.

## Reaction sequence 13 (genes listed for only part of it)
Step 1: trans,trans-Farnesyl diphosphate <=> Presqualene diphosphate. 2 trans,trans-Farnesyl diphosphate <=> Diphosphate + Presqualene diphosphate (R00702, EC 2.5.1.21). Catalysed by farnesyl-diphosphate farnesyltransferase: BAUCODRAFT_73663.
Step 2: Presqualene diphosphate <=> Squalene. Presqualene diphosphate + NADPH + H+ <=> Diphosphate + Squalene + NADP+ (R02872, EC 2.5.1.21). Catalysed by farnesyl-diphosphate farnesyltransferase: BAUCODRAFT_73663.
Step 3: Squalene <=> (S)-2,3-Epoxysqualene. Squalene + Oxygen + [Reduced NADPH---hemoprotein reductase] <=> (S)-2,3-Epoxysqualene + [Oxidized NADPH---hemoprotein reductase] + H2O (R02874, EC 1.14.14.17). Catalysed by squalene monooxygenase: BAUCODRAFT_65358.
Step 4: (S)-2,3-Epoxysqualene <=> Lanosterol. Reaction R03199.
Step 5: Lanosterol <=> 4,4-Dimethyl-5alpha-cholesta-8,14,24-trien-3beta-ol. Lanosterol + 3 [Reduced NADPH---hemoprotein reductase] + 3 Oxygen <=> 4,4-Dimethyl-5alpha-cholesta-8,14,24-trien-3beta-ol + Formate + 3 [Oxidized NADPH---hemoprotein reductase] + 4 H2O (R05640, EC 1.14.14.154). Catalysed by sterol 14alpha-demethylase: BAUCODRAFT_152483.
Step 6: 4,4-Dimethyl-5alpha-cholesta-8,14,24-trien-3beta-ol <=> 14-Demethyllanosterol. 14-Demethyllanosterol + NADP+ <=> 4,4-Dimethyl-5alpha-cholesta-8,14,24-trien-3beta-ol + NADPH + H+ (R05639, EC 1.3.1.70). Catalysed by Delta14-sterol reductase: BAUCODRAFT_62052.
Step 7: 14-Demethyllanosterol <=> 4alpha-Methylzymosterol-4-carboxylate. 14-Demethyllanosterol + 6 Ferrocytochrome b5 + 3 Oxygen + 6 H+ <=> 4alpha-Methylzymosterol-4-carboxylate + 6 Ferricytochrome b5 + 4 H2O (R07509, EC 1.14.18.9). Catalysed by methylsterol monooxygenase: BAUCODRAFT_77677.
Step 8: 4alpha-Methylzymosterol-4-carboxylate <=> 3-Keto-4-methylzymosterol. 4alpha-Methylzymosterol-4-carboxylate + NADP+ <=> 3-Keto-4-methylzymosterol + NADPH + H+ + CO2 (R07494, EC 1.1.1.170). Catalysed by sterol-4alpha-carboxylate 3-dehydrogenase (decarboxylating): BAUCODRAFT_323543, BAUCODRAFT_36849.
Step 9: 3-Keto-4-methylzymosterol <=> 4alpha-Methylzymosterol. Reaction R07495.
Step 10: 4alpha-Methylzymosterol <=> 4alpha-Carboxy-5alpha-cholesta-8,24-dien-3beta-ol. 4alpha-Methylzymosterol + 6 Ferrocytochrome b5 + 3 Oxygen + 6 H+ <=> 4alpha-Carboxy-5alpha-cholesta-8,24-dien-3beta-ol + 6 Ferricytochrome b5 + 4 H2O (R12403, EC 1.14.18.9). Catalysed by methylsterol monooxygenase: BAUCODRAFT_77677.
Step 11: 4alpha-Carboxy-5alpha-cholesta-8,24-dien-3beta-ol <=> Zymosterone. 4alpha-Carboxy-5alpha-cholesta-8,24-dien-3beta-ol + NADP+ <=> Zymosterone + NADPH + H+ + CO2 (R12404, EC 1.1.1.170). Catalysed by sterol-4alpha-carboxylate 3-dehydrogenase (decarboxylating): BAUCODRAFT_323543, BAUCODRAFT_36849.
Step 12: Zymosterone <=> Zymosterol. Reaction R12405.
Step 13: Zymosterol <=> Fecosterol. S-Adenosyl-L-methionine + Zymosterol <=> S-Adenosyl-L-homocysteine + Fecosterol (R04427, EC 2.1.1.41). Catalysed by sterol 24-C-methyltransferase: BAUCODRAFT_129875, BAUCODRAFT_37733, BAUCODRAFT_61348.
Step 14: Fecosterol => Episterol. Reaction R07497.
Step 15: Episterol <=> 5-Dehydroepisterol. Episterol + 2 Ferrocytochrome b5 + Oxygen + 2 H+ <=> 5-Dehydroepisterol + 2 Ferricytochrome b5 + 2 H2O (R07491, EC 1.14.19.20). Catalysed by Delta7-sterol 5-desaturase: BAUCODRAFT_68200.
Step 16: 5-Dehydroepisterol <=> Ergosta-5,7,22,24(28)-tetraen-3beta-ol. 5-Dehydroepisterol + NADPH + H+ + Oxygen <=> Ergosta-5,7,22,24(28)-tetraen-3beta-ol + NADP+ + 2 H2O (R07506, EC 1.14.19.41). Catalysed by sterol 22-desaturase: BAUCODRAFT_489380.
Step 17: Ergosta-5,7,22,24(28)-tetraen-3beta-ol <=> Ergosterol. Ergosterol + NADP+ <=> Ergosta-5,7,22,24(28)-tetraen-3beta-ol + NADPH + H+ (R05641, EC 1.3.1.71). Catalysed by Delta24(24(1))-sterol reductase: BAUCODRAFT_31753.
Step 18: Ergosterol => Vitamin D2. Ergosterol + hn <=> Vitamin D2 (R03677). Non-enzymatic.

## Reaction sequence 14 (genes listed for only part of it)
Step 1: L-Glutamate <=> L-Glutamyl-tRNA(Glu). tRNA(Glu) + L-Glutamate + ATP <=> L-Glutamyl-tRNA(Glu) + Diphosphate + AMP (R05578, EC 6.1.1.17). Catalysed by glutamyl-tRNA synthetase: BAUCODRAFT_105756, BAUCODRAFT_222389.
Step 2: L-Glutamyl-tRNA(Glu) <=> (S)-4-Amino-5-oxopentanoate. Reaction R04109.
Step 3: (S)-4-Amino-5-oxopentanoate <=> 5-Aminolevulinate. 5-Aminolevulinate <=> (S)-4-Amino-5-oxopentanoate (R02272, EC 5.4.3.8). Catalysed by glutamate-1-semialdehyde 2,1-aminomutase: BAUCODRAFT_457847.
Step 4: 5-Aminolevulinate <=> Porphobilinogen. 2 5-Aminolevulinate <=> Porphobilinogen + 2 H2O (R00036, EC 4.2.1.24). Catalysed by porphobilinogen synthase: BAUCODRAFT_452994.
Step 5: Porphobilinogen <=> Hydroxymethylbilane. 4 Porphobilinogen + H2O <=> Hydroxymethylbilane + 4 Ammonia (R00084, EC 2.5.1.61). Catalysed by hydroxymethylbilane synthase: BAUCODRAFT_104864.
Step 6: Hydroxymethylbilane <=> Uroporphyrinogen III. Hydroxymethylbilane <=> Uroporphyrinogen III + H2O (R03165, EC 4.2.1.75). Catalysed by uroporphyrinogen-III synthase: BAUCODRAFT_513759.
Step 7: Uroporphyrinogen III <=> Coproporphyrinogen III. Uroporphyrinogen III <=> Coproporphyrinogen III + 4 CO2 (R03197, EC 4.1.1.37). Catalysed by uroporphyrinogen decarboxylase: BAUCODRAFT_123589.
Step 8: Coproporphyrinogen III <=> Protoporphyrinogen IX. Reaction R03220 or R06895.
Step 9: Protoporphyrinogen IX <=> Protoporphyrin. Protoporphyrinogen IX + 3 Oxygen <=> Protoporphyrin + 3 Hydrogen peroxide (R03222, EC 1.3.3.4). Catalysed by protoporphyrinogen/coproporphyrinogen III oxidase: BAUCODRAFT_71155.
Step 10: Protoporphyrin <=> Heme. Protoporphyrin + Fe2+ <=> Heme + 2 H+ (R00310, EC 4.98.1.1). Catalysed by protoporphyrin/coproporphyrin ferrochelatase: BAUCODRAFT_146184.

## Reaction sequence 15 (genes listed for only part of it)
Step 1: D-Ribulose 1,5-bisphosphate <=> 2-Phosphoglycolate + 3-Phospho-D-glycerate. Reaction R03140.
Step 2: 2-Phosphoglycolate <=> Glycolate. Reaction R01334.
Step 3: Glycolate + Oxygen <=> Glyoxylate + Hydrogen peroxide (R00475, EC 1.1.3.15). Catalysed by (S)-2-hydroxy-acid oxidase: BAUCODRAFT_29908, BAUCODRAFT_35563.
Step 4: Hydrogen peroxide <=> Oxygen. 2 Hydrogen peroxide <=> Oxygen + 2 H2O (R00009, EC 1.11.1.6). Catalysed by catalase: BAUCODRAFT_183973, BAUCODRAFT_210508, BAUCODRAFT_288212, BAUCODRAFT_30922, BAUCODRAFT_381694.
Step 5: From the product of step 3: Glyoxylate + L-Glutamate <=> 2-Oxoglutarate + Glycine. Glycine + 2-Oxoglutarate <=> Glyoxylate + L-Glutamate (R00372, EC 2.6.1.44). Catalysed by alanine-glyoxylate transaminase / serine-glyoxylate transaminase / serine-pyruvate transaminase: BAUCODRAFT_33329.
  Alternative to step 5: Glyoxylate => Glycine. L-Alanine + Glyoxylate <=> Pyruvate + Glycine (R00369, EC 2.6.1.44). Catalysed by alanine-glyoxylate transaminase / serine-glyoxylate transaminase / serine-pyruvate transaminase: BAUCODRAFT_33329.
Step 6: Glycine <=> L-Serine. 5,10-Methylenetetrahydrofolate + Glycine + H2O <=> Tetrahydrofolate + L-Serine (R00945, EC 2.1.2.1). Catalysed by glycine hydroxymethyltransferase: BAUCODRAFT_145600, BAUCODRAFT_148650.
Step 7: L-Serine + Glyoxylate <=> Hydroxypyruvate + Glycine (R00588, EC 2.6.1.45). Catalysed by alanine-glyoxylate transaminase / serine-glyoxylate transaminase / serine-pyruvate transaminase: BAUCODRAFT_33329.
Step 8: Hydroxypyruvate <=> D-Glycerate. D-Glycerate + NAD+ <=> Hydroxypyruvate + NADH + H+ (R01388, EC 1.1.1.26). Catalysed by glyoxylate reductase: BAUCODRAFT_29293.
Step 9: D-Glycerate <=> 3-Phospho-D-glycerate. ATP + D-Glycerate <=> ADP + 3-Phospho-D-glycerate (R01514, EC 2.7.1.31). Catalysed by D-glycerate 3-kinase: BAUCODRAFT_75553.
Step 10: From the product of step 7: Glycine <=> Ammonia. Glycine + Tetrahydrofolate + NAD+ <=> 5,10-Methylenetetrahydrofolate + Ammonia + CO2 + NADH + H+ (R01221, EC 1.4.1.27). Catalysed by glycine cleavage system P protein (glycine dehydrogenase): BAUCODRAFT_273523; dihydrolipoyl dehydrogenase: BAUCODRAFT_576792; glycine cleavage system T protein (aminomethyltransferase): BAUCODRAFT_118996; glycine cleavage system H protein: BAUCODRAFT_120730.

## Reaction sequence 16 (genes listed for only part of it)
Step 1: L-Glutamyl-tRNA(Glu) <=> (S)-4-Amino-5-oxopentanoate. Reaction R04109.
Step 2: (S)-4-Amino-5-oxopentanoate <=> 5-Aminolevulinate. Reaction R02272 (BAUCODRAFT_457847), as in step 3 of reaction sequence 14.
Step 3: 5-Aminolevulinate <=> Porphobilinogen. Reaction R00036 (BAUCODRAFT_452994), as in step 4 of reaction sequence 14.
Step 4: Porphobilinogen <=> Hydroxymethylbilane. Reaction R00084 (BAUCODRAFT_104864), as in step 5 of reaction sequence 14.
Step 5: Hydroxymethylbilane <=> Uroporphyrinogen III. Reaction R03165 (BAUCODRAFT_513759), as in step 6 of reaction sequence 14.
Step 6: Uroporphyrinogen III <=> Precorrin 2. 2 S-Adenosyl-L-methionine + Uroporphyrinogen III <=> 2 S-Adenosyl-L-homocysteine + Precorrin 2 (R03194, EC 2.1.1.107). Catalysed by uroporphyrin-III C-methyltransferase: BAUCODRAFT_417635.
Step 7: Precorrin 2 <=> Sirohydrochlorin. Precorrin 2 + NAD+ <=> Sirohydrochlorin + NADH + H+ (R03947, EC 1.3.1.76). Catalysed by precorrin-2 dehydrogenase / sirohydrochlorin ferrochelatase: BAUCODRAFT_122397.
Step 8: Sirohydrochlorin <=> Siroheme. Siroheme + 2 H+ <=> Fe2+ + Sirohydrochlorin (R02864, EC 4.99.1.4). Catalysed by precorrin-2 dehydrogenase / sirohydrochlorin ferrochelatase: BAUCODRAFT_122397.

## Reaction sequence 17 (genes listed for only part of it)
Step 1: GTP <=> 2,5-Diamino-6-(5-phospho-D-ribosylamino)pyrimidin-4(3H)-one. GTP + 4 H2O <=> Formate + 2,5-Diamino-6-(5-phospho-D-ribosylamino)pyrimidin-4(3H)-one + 2 Orthophosphate (R00425, EC 3.5.4.25). Catalysed by GTP cyclohydrolase II: BAUCODRAFT_65633.
Step 2: 2,5-Diamino-6-(5-phospho-D-ribosylamino)pyrimidin-4(3H)-one <=> 5-Amino-6-(5'-phosphoribosylamino)uracil. Reaction R03459.
Step 3: 5-Amino-6-(5'-phosphoribosylamino)uracil <=> 5-Amino-6-(5'-phospho-D-ribitylamino)uracil. Reaction R03458.
Step 4: 5-Amino-6-(5'-phospho-D-ribitylamino)uracil <=> 5-Amino-6-(1-D-ribitylamino)uracil. Reaction R07280.
Step 5: New starting compound: D-Ribulose 5-phosphate <=> L-3,4-Dihydroxybutan-2-one 4-phosphate. D-Ribulose 5-phosphate <=> L-3,4-Dihydroxybutan-2-one 4-phosphate + Formate (R07281, EC 4.1.99.12). Catalysed by 3,4-dihydroxy 2-butanone 4-phosphate synthase: BAUCODRAFT_32403.
Step 6: 5-Amino-6-(1-D-ribitylamino)uracil + L-3,4-Dihydroxybutan-2-one 4-phosphate <=> 6,7-Dimethyl-8-(D-ribityl)lumazine. 5-Amino-6-(1-D-ribitylamino)uracil + L-3,4-Dihydroxybutan-2-one 4-phosphate <=> 6,7-Dimethyl-8-(D-ribityl)lumazine + 2 H2O + Orthophosphate (R04457, EC 2.5.1.78). Catalysed by 6,7-dimethyl-8-ribityllumazine synthase: BAUCODRAFT_117780.
Step 7: 6,7-Dimethyl-8-(D-ribityl)lumazine <=> Riboflavin. 2 6,7-Dimethyl-8-(D-ribityl)lumazine <=> Riboflavin + 5-Amino-6-(1-D-ribitylamino)uracil (R00066, EC 2.5.1.9). Catalysed by riboflavin synthase: BAUCODRAFT_95723.
Step 8: Riboflavin <=> FMN. ATP + Riboflavin <=> ADP + FMN (R00549, EC 2.7.1.26). Catalysed by riboflavin kinase: BAUCODRAFT_30041.
Step 9: FMN <=> FAD. ATP + FMN <=> Diphosphate + FAD (R00161, EC 2.7.7.2). Catalysed by FAD synthetase: BAUCODRAFT_27841.

## Reaction sequence 18
Step 1: L-Valine <=> 3-Methyl-2-oxobutanoic acid. Reaction R01214 (BAUCODRAFT_33388, BAUCODRAFT_39252, BAUCODRAFT_60927), as in step 5 of reaction sequence 1.
Step 2: 3-Methyl-2-oxobutanoic acid <=> 2-Dehydropantoate. 5,10-Methylenetetrahydrofolate + 3-Methyl-2-oxobutanoic acid + H2O <=> Tetrahydrofolate + 2-Dehydropantoate (R01226, EC 2.1.2.11). Catalysed by 3-methyl-2-oxobutanoate hydroxymethyltransferase: BAUCODRAFT_64094.

The pathway described above: Biosynthesis of secondary metabolites - Baudoinia panamericana
KEGG pathway bcom01110
Class: Pathway map
